AGORA2 Escherichia coli P0305260 12: ROS detoxification
Organism: Escherichia coli P0305260 12
3 reactions and 6 genes.

reaction | equation | compartment | EC | gene rule | PMID
SPODM: Superoxide Dismutase | 2 H+ + 2 superoxide -> Hydrogen peroxide + O2 | cytosol | 1.15.1.1 | ECP030526012_RS21015 or ECP030526012_RS09080 or ECP030526012_RS09030 | -
THIORDXi: hydrogen peroxide reductase (thioredoxin) | Hydrogen peroxide + Reduced thioredoxin -> 2 H2O + Oxidized thioredoxin | cytosol | 1.11.1.7 | ECP030526012_RS20355 | -
r0010: Hydrogen-Peroxide:Hydrogen-Peroxide Oxidoreductase Ec:1.11.1.6 | 2 Hydrogen peroxide -> 2 H2O + O2 | cytosol | 1.11.1.6 | ECP030526012_RS09475 or ECP030526012_RS21190 | -